One subsystem of CL_bin_30_pep (JianfengLiu1/Biohydrogen_GEMs_iMeta), a genome-scale metabolic model of an organism or community that the file does not name: 13 reactions and 16 genes.
The model file names no subsystems; reactions are grouped by the subsystem or pathway that their identifiers have in BiGG, VMH, KEGG or MetaCyc, so a group may be only a fragment of its pathway.

1. Aspartate kinase, EC 2.7.2.4
   L-Aspartate + ATP <-> 4-Phospho-L-aspartate + ADP  (cytosol)
   Genes: CL_bin_30_GM000291 or CL_bin_30_GM000685

2. Aspartate-semialdehyde dehydrogenase, EC 1.2.1.11
   L-Aspartate 4-semialdehyde + Nicotinamide adenine dinucleotide phosphate + Phosphate <-> 4-Phospho-L-aspartate + H+ + Nicotinamide adenine dinucleotide phosphate - reduced  (cytosol)
   Genes: CL_bin_30_GM000292

3. Homoserine dehydrogenase (NADPH), EC 1.1.1.3
   L-Homoserine + Nicotinamide adenine dinucleotide phosphate <-> L-Aspartate 4-semialdehyde + H+ + Nicotinamide adenine dinucleotide phosphate - reduced  (cytosol)
   Genes: CL_bin_30_GM001069

4. Dihydrodipicolinate synthase
   L-Aspartate 4-semialdehyde + Pyruvate -> 2,3-Dihydrodipicolinate + 2 H2O + H+  (cytosol)
   Genes: CL_bin_30_GM000293 or CL_bin_30_GM001789

5. Dihydrodipicolinate reductase (NADPH), EC 1.3.1.26
   2,3-Dihydrodipicolinate + H+ + Nicotinamide adenine dinucleotide phosphate - reduced -> Nicotinamide adenine dinucleotide phosphate + 2,3,4,5-Tetrahydrodipicolinate  (cytosol)
   Genes: CL_bin_30_GM000294

6. Tetrahydrodipicolinate succinylase, EC 2.3.1.117
   H2O + Succinyl-CoA + 2,3,4,5-Tetrahydrodipicolinate -> Coenzyme A + N-Succinyl-2-L-amino-6-oxoheptanedioate  (cytosol)

7. Succinyldiaminopimelate transaminase, EC 2.6.1.17
   2-Oxoglutarate + N-Succinyl-LL-2,6-diaminoheptanedioate <-> L-Glutamate + N-Succinyl-2-L-amino-6-oxoheptanedioate  (cytosol)
   Genes: CL_bin_30_GM001366

8. Homoserine kinase, EC 2.7.1.39
   ATP + L-Homoserine -> ADP + H+ + O-Phospho-L-homoserine  (cytosol)
   Genes: CL_bin_30_GM002132

9. Threonine synthase, EC 4.2.3.1
   H2O + O-Phospho-L-homoserine -> Phosphate + L-Threonine  (cytosol)
   Genes: CL_bin_30_GM002133

10. Threonine aldolase, EC 4.1.2.48, 4.1.2.5
   L-Threonine -> Acetaldehyde + Glycine  (cytosol)
   Genes: CL_bin_30_GM002369

11. Succinyl-diaminopimelate desuccinylase, EC 3.5.1.18
   H2O + N-Succinyl-LL-2,6-diaminoheptanedioate -> LL-2,6-Diaminoheptanedioate + Succinate  (cytosol)
   Genes: CL_bin_30_GM001279 or CL_bin_30_GM001305 or CL_bin_30_GM001974

12. Diaminopimelate epimerase, EC 5.1.1.7
   LL-2,6-Diaminoheptanedioate <-> Meso-2,6-Diaminoheptanedioate  (cytosol)

13. Diaminopimelate decarboxylase, EC 4.1.1.20
   Meso-2,6-Diaminoheptanedioate + H+ -> CO2 + L-Lysine  (cytosol)
   Genes: CL_bin_30_GM000290 or CL_bin_30_GM001793

Genes: CL_bin_30_GM000292, CL_bin_30_GM000291, CL_bin_30_GM000685, CL_bin_30_GM000290, CL_bin_30_GM001793, CL_bin_30_GM000294, CL_bin_30_GM000293, CL_bin_30_GM001789, CL_bin_30_GM001069, CL_bin_30_GM002132, CL_bin_30_GM001279, CL_bin_30_GM001305, CL_bin_30_GM001974, CL_bin_30_GM001366, CL_bin_30_GM002369, CL_bin_30_GM002133

Subsystem: Threonine and Lysine Metabolism